filtered-Reactions.tbl (DriesClose/Validation-PaRMMoSaHN): L-arginine biosynthesis III (via N-acetyl-L-citrulline)
Organism: an organism or community that the file does not name
7 reactions and 9 genes.

1. hydrogen-carbonate:L-glutamine amido-ligase (ADP-forming, carbamate-phosphorylating), EC 6.3.5.5, 2.7.2.9
   H2O + 2 ATP + L-Glutamine + H2CO3 → 2 H+ + 2 ADP + Phosphate + L-Glutamate + Carbamoylphosphate  (cytosol)
   Genes: OCPOBL_02035 and (OCPOBL_02040 or OCPOBL_04465 or OCPOBL_14605)

2. Acetyl-CoA:L-glutamate N-acetyltransferase, EC 2.3.1.1
   L-Glutamate + Acetyl-CoA → H+ + CoA + N-Acetyl-L-glutamate  (cytosol)
   Genes: OCPOBL_27415

3. ATP:N-acetyl-L-glutamate 5-phosphotransferase, EC 2.7.2.8
   ATP + N-Acetyl-L-glutamate ⇌ ADP + n-acetylglutamyl-phosphate  (cytosol)
   Genes: OCPOBL_27420

4. N-acetyl-L-glutamate-5-semialdehyde:NADP+ 5-oxidoreductase (phosphrylating), EC 1.2.1.38
   Phosphate + NADP + 2-Acetamido-5-oxopentanoate ⇌ H+ + NADPH + n-acetylglutamyl-phosphate  (cytosol)
   Genes: OCPOBL_27410

5. L-Citrulline:L-aspartate ligase (AMP-forming), EC 6.3.4.5
   ATP + L-Aspartate + Citrulline → 2 H+ + AMP + PPi + L-Argininosuccinate  (cytosol)
   Genes: OCPOBL_27400

6. 2-(Nomega-L-arginino)succinate arginine-lyase (fumarate-forming), EC 4.3.2.1
   L-Argininosuccinate ⇌ Fumarate + L-Arginine  (cytosol)
   Genes: OCPOBL_04220

7. rxn07456, EC 6.3.5.5, 2.7.2.9
   NH3 + 2 ATP + H2CO3 → 2 H+ + 2 ADP + Phosphate + Carbamoylphosphate  (cytosol)
   Genes: OCPOBL_02035 and (OCPOBL_02040 or OCPOBL_04465 or OCPOBL_14605)